# Carbon metabolism - Dolosigranulum pigrum
KEGG pathway dpm01200
Organism: Dolosigranulum pigrum (Prokaryotes > Bacteria > Bacilli > Dolosigranulum)
The steps and any description are KEGG's general ones. This genome's genes are matched to them by orthology.
Class: Pathway map

Carbon metabolism is the most basic aspect of life. This map presents an overall view of central carbon metabolism, where the number of carbons is shown for each compound denoted by a circle, excluding a cofactor (CoA, CoM, THF, or THMPT) that is replaced by an asterisk. The map contains carbon utilization pathways of glycolysis (map00010), pentose phosphate pathway (map00030), and citrate cycle (map00020), and six known carbon fixation pathways (map00710 and map00720) as well as some pathways of methane metabolism (map00680). The six carbon fixation pathways are: (1) reductive pentose phosphate cycle (Calvin cycle) in plants and cyanobacteria that perform oxygenic photosynthesis, (2) reductive citrate cycle in photosynthetic green sulfur bacteria and some chemolithoautotrophs, (3) 3-hydroxypropionate bi-cycle in photosynthetic green nonsulfur bacteria, two variants of 4-hydroxybutyrate pathways in Crenarchaeota called (4) hydroxypropionate-hydroxybutyrate cycle and (5) dicarboxylate-hydroxybutyrate cycle, and (6) reductive acetyl-CoA pathway in methanogenic bacteria.

Pentose phosphate pathway (Pentose phosphate cycle) (module M00004, complete in this genome):
1) beta-D-Glucose 6-phosphate => D-Glucono-1,5-lactone 6-phosphate. beta-D-Glucose 6-phosphate + NADP+ <=> D-Glucono-1,5-lactone 6-phosphate + NADPH + H+ (R02736, EC 1.1.1.363, 1.1.1.49). Catalysed by glucose-6-phosphate 1-dehydrogenase: FNV33_04750. Alternatively: beta-D-Glucose 6-phosphate + NAD+ <=> D-Glucono-1,5-lactone 6-phosphate + NADH + H+ (R10907, EC 1.1.1.363). Catalysed by glucose-6-phosphate 1-dehydrogenase: FNV33_04750.
2) D-Glucono-1,5-lactone 6-phosphate => 6-Phospho-D-gluconate. D-Glucono-1,5-lactone 6-phosphate + H2O <=> 6-Phospho-D-gluconate (R02035, EC 3.1.1.31). Catalysed by 6-phosphogluconolactonase: FNV33_01780.
3) 6-Phospho-D-gluconate => D-Ribulose 5-phosphate. 6-Phospho-D-gluconate + NADP+ <=> D-Ribulose 5-phosphate + CO2 + NADPH + H+ (R01528, EC 1.1.1.44). Catalysed by 6-phosphogluconate dehydrogenase: gndA (FNV33_05435). Alternatively: 6-Phospho-D-gluconate + NAD+ <=> D-Ribulose 5-phosphate + CO2 + NADH + H+ (R10221, EC 1.1.1.343). Catalysed by 6-phosphogluconate dehydrogenase: gndA.
4) D-Ribulose 5-phosphate <=> D-Xylulose 5-phosphate (R01529, EC 5.1.3.1). Catalysed by ribulose-phosphate 3-epimerase: FNV33_03620.
5) From the product of step 3: D-Ribulose 5-phosphate <=> D-Ribose 5-phosphate. D-Ribose 5-phosphate <=> D-Ribulose 5-phosphate (R01056, EC 5.3.1.6). Catalysed by ribose 5-phosphate isomerase A: rpiA (FNV33_07580).
6) D-Ribose 5-phosphate + D-Xylulose 5-phosphate <=> Sedoheptulose 7-phosphate + D-Glyceraldehyde 3-phosphate. Sedoheptulose 7-phosphate + D-Glyceraldehyde 3-phosphate <=> D-Ribose 5-phosphate + D-Xylulose 5-phosphate (R01641, EC 2.2.1.1). Catalysed by transketolase: tkt (FNV33_06095).
7) Sedoheptulose 7-phosphate + D-Glyceraldehyde 3-phosphate <=> D-Erythrose 4-phosphate + D-Fructose 6-phosphate (R08575, EC 2.2.1.2). Catalysed by transaldolase: FNV33_02210.
8) D-Erythrose 4-phosphate + D-Xylulose 5-phosphate <=> D-Fructose 6-phosphate + D-Glyceraldehyde 3-phosphate. D-Fructose 6-phosphate + D-Glyceraldehyde 3-phosphate <=> D-Erythrose 4-phosphate + D-Xylulose 5-phosphate (R01067, EC 2.2.1.1). Catalysed by transketolase: tkt.
9) D-Fructose 6-phosphate <=> alpha-D-Glucose 6-phosphate. alpha-D-Glucose 6-phosphate <=> D-Fructose 6-phosphate (R13199, EC 5.3.1.9). Catalysed by glucose-6-phosphate isomerase: FNV33_06930.
10) alpha-D-Glucose 6-phosphate <=> beta-D-Glucose 6-phosphate (R02739, EC 5.3.1.9). Catalysed by glucose-6-phosphate isomerase: FNV33_06930.

Glycolysis, core module involving three-carbon compounds (module M00002, complete in this genome):
1) Glycerone phosphate <=> D-Glyceraldehyde 3-phosphate. D-Glyceraldehyde 3-phosphate <=> Glycerone phosphate (R01015, EC 5.3.1.1). Catalysed by triosephosphate isomerase (TIM): FNV33_02160, FNV33_03310.
2) D-Glyceraldehyde 3-phosphate <=> 3-Phospho-D-glyceroyl phosphate. D-Glyceraldehyde 3-phosphate + Orthophosphate + NAD+ <=> 3-Phospho-D-glyceroyl phosphate + NADH + H+ (R01061, EC 1.2.1.12). Catalysed by glyceraldehyde 3-phosphate dehydrogenase (phosphorylating): gap (FNV33_03300).
3) 3-Phospho-D-glyceroyl phosphate <=> 3-Phospho-D-glycerate. ATP + 3-Phospho-D-glycerate <=> ADP + 3-Phospho-D-glyceroyl phosphate (R01512, EC 2.7.2.3). Catalysed by phosphoglycerate kinase: FNV33_03305.
4) 3-Phospho-D-glycerate <=> 2-Phospho-D-glycerate. 2-Phospho-D-glycerate <=> 3-Phospho-D-glycerate (R01518, EC 5.4.2.12). Catalysed by 2,3-bisphosphoglycerate-independent phosphoglycerate mutase: FNV33_03315.
5) 2-Phospho-D-glycerate <=> Phosphoenolpyruvate. 2-Phospho-D-glycerate <=> Phosphoenolpyruvate + H2O (R00658, EC 4.2.1.11). Catalysed by enolase 1/2/3: FNV33_03320.
6) Phosphoenolpyruvate => Pyruvate. ATP + Pyruvate <=> ADP + Phosphoenolpyruvate (R00200, EC 2.7.1.40). Catalysed by pyruvate kinase: pyk (FNV33_06265).

Glycine cleavage system (module M00621, complete in this genome):
1) Glycine + Lipoylprotein <=> [Protein]-S8-aminomethyldihydrolipoyllysine + CO2 (R03425, EC 1.4.4.2). Catalysed by glycine cleavage system P protein (glycine dehydrogenase) subunit 1: FNV33_04380; glycine cleavage system P protein (glycine dehydrogenase) subunit 2: FNV33_04385.
2) [Protein]-S8-aminomethyldihydrolipoyllysine + Tetrahydrofolate <=> Dihydrolipoylprotein + 5,10-Methylenetetrahydrofolate + Ammonia (R04125, EC 2.1.2.10). Catalysed by glycine cleavage system T protein (aminomethyltransferase): gcvT (FNV33_04370).
3) Dihydrolipoylprotein => Lipoylprotein. Dihydrolipoylprotein + NAD+ <=> Lipoylprotein + NADH + H+ (R03815, EC 1.8.1.4). Catalysed by dihydrolipoyl dehydrogenase: lpdA (FNV33_06515).
4) From the substrate of step 2: Glycine + Tetrahydrofolate => Ammonia + 5,10-Methylenetetrahydrofolate. Glycine + Tetrahydrofolate + NAD+ <=> 5,10-Methylenetetrahydrofolate + Ammonia + CO2 + NADH + H+ (R01221, EC 1.4.1.27). Catalysed by glycine cleavage system P protein (glycine dehydrogenase) subunit 1: FNV33_04380; glycine cleavage system P protein (glycine dehydrogenase) subunit 2: FNV33_04385; dihydrolipoyl dehydrogenase: lpdA; glycine cleavage system T protein (aminomethyltransferase): gcvT; glycine cleavage system H protein: gcvH (FNV33_04375), FNV33_07450.

Phosphate acetyltransferase-acetate kinase pathway, acetyl-CoA => acetate (module M00579, complete in this genome):
1) Acetyl-CoA <=> Acetyl phosphate. Acetyl-CoA + Orthophosphate <=> CoA + Acetyl phosphate (R00230, EC 2.3.1.8). Catalysed by phosphate acetyltransferase: pta (FNV33_08395).
2) Acetyl phosphate <=> Acetate. ATP + Acetate <=> ADP + Acetyl phosphate (R00315, EC 2.7.2.1). Catalysed by acetate kinase: FNV33_07290.

Glycolysis (Embden-Meyerhof pathway), glucose => pyruvate (module M00001, partly present):
1) alpha-D-Glucose => alpha-D-Glucose 6-phosphate. ATP + alpha-D-Glucose <=> ADP + alpha-D-Glucose 6-phosphate (R01786, EC 2.7.1.2). Catalysed by glucokinase: FNV33_04820, FNV33_08185.
2) alpha-D-Glucose 6-phosphate <=> D-Fructose 6-phosphate. Reaction R13199 (FNV33_06930), as in step 9 of module M00004.
3) D-Fructose 6-phosphate => D-Fructose 1,6-bisphosphate. ATP + D-Fructose 6-phosphate <=> ADP + D-Fructose 1,6-bisphosphate (R00756, EC 2.7.1.11). Catalysed by 6-phosphofructokinase 1: pfkA (FNV33_06270).
4) D-Fructose 1,6-bisphosphate <=> Glycerone phosphate + D-Glyceraldehyde 3-phosphate. Reaction R01068. No gene is listed for this step.
5) Glycerone phosphate <=> D-Glyceraldehyde 3-phosphate. Reaction R01015 (FNV33_02160, FNV33_03310), as in step 1 of module M00002.
6) D-Glyceraldehyde 3-phosphate <=> 3-Phospho-D-glyceroyl phosphate. Reaction R01061 (gap), as in step 2 of module M00002.
7) 3-Phospho-D-glyceroyl phosphate <=> 3-Phospho-D-glycerate. Reaction R01512 (FNV33_03305), as in step 3 of module M00002.
8) 3-Phospho-D-glycerate <=> 2-Phospho-D-glycerate. Reaction R01518 (FNV33_03315), as in step 4 of module M00002.
9) 2-Phospho-D-glycerate <=> Phosphoenolpyruvate. Reaction R00658 (FNV33_03320), as in step 5 of module M00002.
10) Phosphoenolpyruvate => Pyruvate. Reaction R00200 (pyk), as in step 6 of module M00002.

Further reactions:
- Acetyl-CoA => Malonyl-CoA. ATP + Acetyl-CoA + HCO3- <=> ADP + Orthophosphate + Malonyl-CoA (R00742, EC 6.4.1.2). Catalysed by acetyl-CoA carboxylase, biotin carboxylase subunit: accC (FNV33_01155); acetyl-CoA carboxylase carboxyl transferase subunit alpha: FNV33_01165; acetyl-CoA carboxylase carboxyl transferase subunit beta: FNV33_01160; acetyl-CoA carboxylase biotin carboxyl carrier protein: accB (FNV33_01145).
- Fumarate <=> (S)-Malate. (S)-Malate <=> Fumarate + H2O (R01082, EC 4.2.1.2). Catalysed by fumarate hydratase, class II: FNV33_00555.
- (S)-3-Hydroxybutanoyl-CoA <=> Acetoacetyl-CoA. (S)-3-Hydroxybutanoyl-CoA + NAD+ <=> Acetoacetyl-CoA + NADH + H+ (R01975, EC 1.1.1.35). Catalysed by 3-hydroxyacyl-CoA dehydrogenase: FNV33_01405.
- Acetoacetyl-CoA <=> Acetyl-CoA. 2 Acetyl-CoA <=> CoA + Acetoacetyl-CoA (R00238, EC 2.3.1.9). Catalysed by acetyl-CoA C-acetyltransferase: FNV33_07785.
- Pyruvate => Oxaloacetate. ATP + Pyruvate + HCO3- <=> ADP + Orthophosphate + Oxaloacetate (R00344, EC 6.4.1.1). Catalysed by pyruvate carboxylase: FNV33_02575.
- Glycine => L-Serine. 5,10-Methylenetetrahydrofolate + Glycine + H2O <=> Tetrahydrofolate + L-Serine (R00945, EC 2.1.2.1). Catalysed by glycine hydroxymethyltransferase: FNV33_05730.
- (S)-Malate <=> Pyruvate. (S)-Malate + NAD+ <=> Pyruvate + CO2 + NADH + H+ (R00214, EC 1.1.1.38). Catalysed by malate dehydrogenase (oxaloacetate-decarboxylating): FNV33_07385.
- Formate + Tetrahydrofolate => 10-Formyltetrahydrofolate. Tetrahydrofolate + Formate + ATP <=> ADP + Orthophosphate + 10-Formyltetrahydrofolate (R00943, EC 6.3.4.3). Catalysed by formate--tetrahydrofolate ligase: FNV33_00525.
- 10-Formyltetrahydrofolate => 5,10-Methenyltetrahydrofolate. 5,10-Methenyltetrahydrofolate + H2O <=> 10-Formyltetrahydrofolate + H+ (R01655, EC 3.5.4.9). Catalysed by methylenetetrahydrofolate dehydrogenase (NADP+) / methenyltetrahydrofolate cyclohydrolase: FNV33_00530; methenyltetrahydrofolate cyclohydrolase: FNV33_00540.
- 5,10-Methenyltetrahydrofolate => 5,10-Methylenetetrahydrofolate. 5,10-Methylenetetrahydrofolate + NADP+ <=> 5,10-Methenyltetrahydrofolate + NADPH (R01220, EC 1.5.1.5). Catalysed by methylenetetrahydrofolate dehydrogenase (NADP+) / methenyltetrahydrofolate cyclohydrolase: FNV33_00530.
- 5,10-Methylenetetrahydrofolate => 5-Methyltetrahydrofolate. 5-Methyltetrahydrofolate + NAD+ <=> 5,10-Methylenetetrahydrofolate + NADH + H+ (R07168, EC 1.5.1.54). Catalysed by methylenetetrahydrofolate reductase (NADH): metF (FNV33_02515).
- Methanol => Formaldehyde. Methanol + 2 Ferricytochrome cL <=> Formaldehyde + 2 Ferrocytochrome cL + 2 H+ (R01146, EC 1.1.2.7). Catalysed by methanol dehydrogenase (cytochrome c) subunit 2: FNV33_07280.
- D-Ribose 5-phosphate <=> 5-Phospho-alpha-D-ribose 1-diphosphate. ATP + D-Ribose 5-phosphate <=> AMP + 5-Phospho-alpha-D-ribose 1-diphosphate (R01049, EC 2.7.6.1). Catalysed by ribose-phosphate pyrophosphokinase: FNV33_02590.
- Pyruvate => Acetyl-CoA. Pyruvate + CoA + NAD+ <=> Acetyl-CoA + CO2 + NADH + H+ (R00209, EC 1.2.1.104). Catalysed by pyruvate dehydrogenase E1 component subunit alpha: pdhA (FNV33_06530); pyruvate dehydrogenase E1 component subunit beta: FNV33_06525; dihydrolipoyl dehydrogenase: lpdA; pyruvate dehydrogenase E2 component (dihydrolipoyllysine-residue acetyltransferase): FNV33_06520.
- 2-Oxoglutarate => Succinyl-CoA. 2-Oxoglutarate + CoA + NAD+ <=> Succinyl-CoA + CO2 + NADH + H+ (R08549, EC 1.2.1.105). Catalysed by dihydrolipoyl dehydrogenase: lpdA.
- alpha-D-Glucose 6-phosphate <=> beta-D-Fructose 6-phosphate (R02740, EC 5.3.1.9). Catalysed by glucose-6-phosphate isomerase: FNV33_06930.
- Ammonia => Carbamoyl phosphate. ATP + Ammonia + HCO3- <=> ADP + Carbamoyl phosphate + H2O (R00150, EC 2.7.2.2). Catalysed by carbamate kinase: arcC (FNV33_02095).

Modules complete in this genome:
- Glycolysis, core module involving three-carbon compounds (M00002)
- Pentose phosphate pathway (Pentose phosphate cycle) (M00004)
- PRPP biosynthesis, ribose-5P => PRPP (M00005)
- Pentose phosphate pathway, oxidative phase, glucose-6P => ribulose-5P (M00006)
- Pentose phosphate pathway, non-oxidative phase, fructose-6P => ribose-5P (M00007)
- Glycine cleavage system (M00621)
- Phosphate acetyltransferase-acetate kinase pathway, acetyl-CoA => acetate (M00579)
- Pyruvate oxidation, pyruvate => acetyl-CoA (M00307)
